One subsystem of 523796.83 (emmamglass/PATHGENN), a genome-scale metabolic model of Staphylococcus aureus subsp. aureus ST398: 8 reactions and 7 genes.
The model file names no subsystems; reactions are grouped by the subsystem or pathway that their identifiers have in BiGG, VMH, KEGG or MetaCyc, so a group may be only a fragment of its pathway.
Gene identifiers with a prefix, such as pya:PYCH_18700, appear to be sequence matches in KEGG and can belong to other species.

reaction | equation | compartment | EC | gene rule | PMID
Chloroacetic acid halidohydrolase | Chloroacetic acid + H2O ⇌ Cl- + H+ + Glycolate | cytosol | 3.8.1.2, 3.8.1.3 | pya:PYCH_18700 or lfu:HR49_09695 or mpz:Marpi_2116 | -
26DICHDIOX-RXN | 2,6-Dichlorohydroquinone + H2O + O2 ⇌ 2-Chloromaleylacetate + 2 H+ + Cl- | cytosol | 1.13.11.- | sjp:SJA_C2-04850 | -
rxn03706 | 4-Chlorocatechol + O2 → 5-Chloro-2-hydroxymuconic semialdehyde + H+ | cytosol | 1.13.11.2 | sud:ST398NM01_2574 or sud:ST398NM01_1192 | -
4-carboxymethylenebut-2-en-4-olide lactonohydrolase | trans-4-Carboxymethylenebut-2-en-4-olide + H2O ⇌ Maleylacetate + H+ | cytosol | 3.1.1.45 | dpg:DESPIGER_0862 | -
4-Carboxymethylenebut-2-en-4-olide lactonohydrolase | 4-Carboxymethylenebut-2-en-4-olide + H2O ⇌ H+ + Maleylacetate | cytosol | 3.1.1.45 | dpg:DESPIGER_0862 | -
4-carboxymethylenebut-2-en-4-olide lactonohydrolase | 2,5-Dichloro-carboxymethylenebut-2-en-4-olide + H2O → 2,5-Dichloro-4-oxohex-2-enedioate + H+ | cytosol | 3.1.1.45 | dpg:DESPIGER_0862 | -
2,3,5-trichlorodienelactone lactonohydrolase | 2,3,5-Trichlorodienelactone + H2O → 2,3,5-Trichloromaleylacetate + H+ | cytosol | 3.1.1.45 | dpg:DESPIGER_0862 | -
Protoanemonin lactonohydrolase | Protoanemonin + H2O ⇌ cis-Acetylacrylate + H+ | cytosol | 3.1.1.45 | dpg:DESPIGER_0862 | -

Genes: pya:PYCH_18700, lfu:HR49_09695, mpz:Marpi_2116, sud:ST398NM01_2574, sud:ST398NM01_1192, sjp:SJA_C2-04850, dpg:DESPIGER_0862

Subsystem: Chlorocyclohexane and chlorobenzene degradation